Cardiolipin Biosynthesis CL(22:5(4Z,7Z,10Z,13Z,16Z)/22:6(4Z,7Z,10Z,13Z,16Z,19Z)/22:6(4Z,7Z,10Z,13Z,16Z,19Z)/22:5(7Z,10Z,13Z,16Z,19Z)) (SMP0095507, PW096528)

Organism: Rattus norvegicus
Category: Metabolic

Description
Cardiolipin (CL) is an important component of the inner mitochondrial membrane where it constitutes about 20% of the total lipid composition. It is essential for the optimal function of numerous enzymes that are involved in mitochondrial energy metabolism (Wikipedia). Cardiolipin biosynthesis occurs mainly in the mitochondria, but there also exists an alternative synthesis route for CDP-diacylglycerol that takes place in the endoplasmic reticulum. This second route may supplement this pathway. All membrane-localized enzymes are coloured dark green in the image. First, dihydroxyacetone phosphate (or glycerone phosphate) from glycolysis is used by the cytosolic enzyme glycerol-3-phosphate dehydrogenase [NAD(+)] to synthesize sn-glycerol 3-phosphate. Second, the mitochondrial outer membrane enzyme glycerol-3-phosphate acyltransferase esterifies an acyl-group to the sn-1 position of sn-glycerol 3-phosphate to form 1-acyl-sn-glycerol 3-phosphate (lysophosphatidic acid or LPA). Third, the enzyme 1-acyl-sn-glycerol-3-phosphate acyltransferase converts LPA into phosphatidic acid (PA or 1,2-diacyl-sn-glycerol 3-phosphate) by esterifying an acyl-group to the sn-2 position of the glycerol backbone. PA is then transferred to the inner mitochondrial membrane to continue cardiolipin synthesis. Fourth, magnesium-dependent phosphatidate cytidylyltransferase catalyzes the conversion of PA into CDP-diacylglycerol. Fifth, CDP-diacylglycerol--glycerol-3-phosphate 3-phosphatidyltransferase synthesizes phosphatidylglycerophosphate (PGP). Sixth, phosphatidylglycerophosphatase and protein-tyrosine phosphatase dephosphorylates PGP to form phosphatidylglycerol (PG). Last, cardiolipin synthase catalyzes the synthesis of cardiolipin by transferring a phosphatidyl group from a second CDP-diacylglycerol to PG. It requires a divalent metal cation cofactor.

Proteins
Phosphatidate cytidylyltransferase (Cds2, G3V8W2); Phosphatidylglycerophosphatase and protein-tyrosine phosphatase 1 (Ptpmt1, G3V7B6); CDP-diacylglycerol--glycerol-3-phosphate 3-phosphatidyltransferase (Pgs1, D4A5W8); Cardiolipin synthase (CMP-forming) (Crls1, Q5U2V5); Glycerol-3-phosphate dehydrogenase [NAD(+)] (Gpd1l, D3ZAP9); Glycerol-3-phosphate acyltransferase 2, mitochondrial (Gpat2, D3ZI76); 1-acylglycerol-3-phosphate O-acyltransferase 1

Metabolites
CDP-DG(22:5(4Z,7Z,10Z,13Z,16Z)/22:6(4Z,7Z,10Z,13Z,16Z,19Z)); CDP-DG(22:6(4Z,7Z,10Z,13Z,16Z,19Z)/22:5(7Z,10Z,13Z,16Z,19Z)); CL(22:5(4Z,7Z,10Z,13Z,16Z)/22:6(4Z,7Z,10Z,13Z,16Z,19Z)/22:6(4Z,7Z,10Z,13Z,16Z,19Z)/22:5(7Z,10Z,13Z,16Z,19Z)); Coenzyme A; Cytidine monophosphate; Cytidine triphosphate; Dihydroxyacetone phosphate; Docosahexaenoyl-CoA; Glycerol 3-phosphate; Hydrogen Ion; LPA(22:5(4Z,7Z,10Z,13Z,16Z)/0:0); NAD; NADH; Osbondoyl-CoA; PA(22:5(4Z,7Z,10Z,13Z,16Z)/22:6(4Z,7Z,10Z,13Z,16Z,19Z)); PG(22:5(4Z,7Z,10Z,13Z,16Z)/22:6(4Z,7Z,10Z,13Z,16Z,19Z)); PGP(22:5(4Z,7Z,10Z,13Z,16Z)/22:6(4Z,7Z,10Z,13Z,16Z,19Z)); Phosphate; Pyrophosphate; Water

Reactions
1. NADH + Dihydroxyacetone phosphate + Hydrogen Ion => NAD + Glycerol 3-phosphate; enzyme: Glycerol-3-phosphate dehydrogenase [NAD(+)], cytoplasmic (Gpd1l)
2. Osbondoyl-CoA + Glycerol 3-phosphate => Coenzyme A + LPA(22:5(4Z,7Z,10Z,13Z,16Z)/0:0); enzyme: Glycerol-3-phosphate acyltransferase 2, mitochondrial (Gpat2)
3. Docosahexaenoyl-CoA + LPA(22:5(4Z,7Z,10Z,13Z,16Z)/0:0) => Coenzyme A + PA(22:5(4Z,7Z,10Z,13Z,16Z)/22:6(4Z,7Z,10Z,13Z,16Z,19Z)); enzyme: 1-acylglycerol-3-phosphate O-acyltransferase 1
4. Transport: PA(22:5(4Z,7Z,10Z,13Z,16Z)/22:6(4Z,7Z,10Z,13Z,16Z,19Z)) [Mitochondrial Outer Membrane] => PA(22:5(4Z,7Z,10Z,13Z,16Z)/22:6(4Z,7Z,10Z,13Z,16Z,19Z)) [Mitochondrial Inner Membrane]
5. Cytidine triphosphate + PA(22:5(4Z,7Z,10Z,13Z,16Z)/22:6(4Z,7Z,10Z,13Z,16Z,19Z)) => Pyrophosphate + CDP-DG(22:5(4Z,7Z,10Z,13Z,16Z)/22:6(4Z,7Z,10Z,13Z,16Z,19Z)); enzyme: Phosphatidate cytidylyltransferase (Cds2); EC 2.7.7.41
6. CDP-DG(22:5(4Z,7Z,10Z,13Z,16Z)/22:6(4Z,7Z,10Z,13Z,16Z,19Z)) + Glycerol 3-phosphate => Cytidine monophosphate + PGP(22:5(4Z,7Z,10Z,13Z,16Z)/22:6(4Z,7Z,10Z,13Z,16Z,19Z)); enzyme: CDP-diacylglycerol--glycerol-3-phosphate 3-phosphatidyltransferase (Pgs1); EC 2.7.8.5
7. Water + PGP(22:5(4Z,7Z,10Z,13Z,16Z)/22:6(4Z,7Z,10Z,13Z,16Z,19Z)) => PG(22:5(4Z,7Z,10Z,13Z,16Z)/22:6(4Z,7Z,10Z,13Z,16Z,19Z)) + Phosphate; enzyme: Phosphatidylglycerophosphatase and protein-tyrosine phosphatase 1 (Ptpmt1)
8. PG(22:5(4Z,7Z,10Z,13Z,16Z)/22:6(4Z,7Z,10Z,13Z,16Z,19Z)) + CDP-DG(22:6(4Z,7Z,10Z,13Z,16Z,19Z)/22:5(7Z,10Z,13Z,16Z,19Z)) => Cytidine monophosphate + CL(22:5(4Z,7Z,10Z,13Z,16Z)/22:6(4Z,7Z,10Z,13Z,16Z,19Z)/22:6(4Z,7Z,10Z,13Z,16Z,19Z)/22:5(7Z,10Z,13Z,16Z,19Z)); enzyme: Cardiolipin synthase (CMP-forming) (Crls1)

Linked pathways
Glycolysis via Dihydroxyacetone phosphate